Phenylalanine metabolism in Metallosphaera sedula (strain ATCC 51363 / DSM 5348)
Subsystem of Path2Models BMID000000141490, a genome-scale metabolic model of Metallosphaera sedula (strain ATCC 51363 / DSM 5348). It holds 10 reactions and 23 genes.
The model assigns no subsystems; reactions are grouped by the KEGG pathway of their KEGG reaction, so a group may be only a fragment of its pathway. Arrows are two-way because the pipeline did not curate directions.

reaction | equation | compartment | EC | gene rule | PMID
Phenylacetate:CoA ligase | diphosphate(3-) + AMP + phenylacetyl-CoA(4-) <=> CoA + ATP + phenylacetate | intracellular | 6.2.1.-, 6.2.1.30 | MSED_RS02000 or MetaCyc_GH1O_402_MONOMER | -
R09840 | H2O + phenylacetyl-CoA(4-) <=> H(+) + CoA + phenylacetate | intracellular | 3.1.2.- | MSED_RS01415 | -
L-Phenylalanine:2-oxoglutarate aminotransferase | 2-oxoglutarate + L-phenylalanine <=> keto-phenylpyruvate + L-glutamate | intracellular | 2.6.1.1, 2.6.1.24, 2.6.1.42, 2.6.1.5, 2.6.1.57, 2.6.1.58, 2.6.1.60, 2.6.1.7, 2.6.1.9 | hisC or MSED_RS11165 or MSED_RS08585 or MetaCyc_GH1O_1707_MONOMER | -
L-phenylalanine:NAD+ oxidoreductase (deaminating) | H2O + NAD(+) + L-phenylalanine <=> H(+) + NADH(2-) + NH4(+) + keto-phenylpyruvate | intracellular | 1.4.1.20, 1.4.1.9 | MSED_RS08585 or hisC or MSED_RS11165 | -
(S)-3-hydroxyacyl-CoA:NAD+ oxidoreductase | H(+) + NADH(2-) + 3-oxoadipyl-CoA(5-) <=> 3-hydroxyadipyl-CoA + NAD(+) | intracellular | 1.1.1.157, 1.1.1.35 | MSED_RS07210 or MetaCyc_GH1O_413_MONOMER or MetaCyc_GH1O_2024_MONOMER or MetaCyc_GH1O_1438_MONOMER | -
Phenylethylalcohol:NAD+ oxidoreductase | H(+) + NADH(2-) + phenylacetaldehyde <=> 2-phenylethanol + NAD(+) | intracellular | 1.1.1.1, 1.1.1.90 | MetaCyc_GH1O_208_MONOMER or MetaCyc_GH1O_412_MONOMER or MetaCyc_GH1O_452_MONOMER or MetaCyc_GH1O_478_MONOMER or MetaCyc_GH1O_615_MONOMER or MetaCyc_GH1O_921_MONOMER or MetaCyc_GH1O_1439_MONOMER or MetaCyc_GH1O_1441_MONOMER or MetaCyc_GH1O_2152_MONOMER | -
acetaldehyde:NAD+ oxidoreductase (CoA-acetylating) | H(+) + NADH(2-) + acetyl-CoA(4-) <=> CoA + acetaldehyde + NAD(+) | intracellular | 1.2.1.10 | MetaCyc_GH1O_1134_MONOMER or MetaCyc_GH1O_1801_MONOMER | -
L-Phenylalanine:oxygen oxidoreductase (deaminating) | H2O + dioxygen + L-phenylalanine <=> NH4(+) + keto-phenylpyruvate + hydrogen peroxide | intracellular | 1.4.3.2 | MSED_RS08585 or hisC or MSED_RS11165 | -
L-phenylalanine:pyruvate aminotransferase | pyruvate + L-phenylalanine <=> keto-phenylpyruvate + L-alanine zwitterion | intracellular | 2.6.1.58 | MSED_RS08585 or hisC or MSED_RS11165 | -
Succinyl-CoA:acetyl-CoA C-acyltransferase | CoA + 3-oxoadipyl-CoA(5-) <=> acetyl-CoA(4-) + succinyl-CoA(5-) | intracellular | 2.3.1.-, 2.3.1.16, 2.3.1.174 | MSED_RS06530 | -